One subsystem of bin_066 (David-Lee86/min-com-choc), a genome-scale metabolic model of an organism or community that the file does not name: 4 reactions and 4 genes.

1. RXN-14809
   L-Arabinofuranose ⇌ L-Arabinose  (cytosol)

2. L-Arabinose ketol-isomerase
   β-L-arabinopyranose → L-ribulose  (cytosol)
   Genes: bin_066_contig33_30803_32230_-

3. ATP:L-ribulose 5-phosphotransferase
   L-ribulose + ATP → H+ + L-ribulose 5-phosphate + ADP  (cytosol)
   Genes: bin_066_contig33_40454_41947_-

4. L-ribulose-5-phosphate 4-epimerase
   L-ribulose 5-phosphate ⇌ D-xylulose 5-phosphate  (cytosol)
   Genes: (bin_066_contig33_39578_40309_-) or (bin_066_contig20_124766_125497_-)

Genes: bin_066_contig33_39578_40309_-, bin_066_contig20_124766_125497_-, bin_066_contig33_40454_41947_-, bin_066_contig33_30803_32230_-

Subsystem: L-arabinose degradation I